Lactobacillus rhamnosus strain Lr108 (Tjmoutinho/Lactobacillus): D-Glutamine and D-glutamate metabolism
Organism: Lacticaseibacillus rhamnosus
3 reactions and 3 genes.
The model file names no subsystems; reactions are grouped by the subsystem or pathway that their identifiers have in BiGG, VMH, KEGG or MetaCyc, so a group may be only a fragment of its pathway.

1. glutamate racemase (rxn00193_c), EC 5.1.1.3
   L-Glutamate ⇌ D-Glutamate  (cytosol)
   Genes: 47715__SBML_DOT^SBML_DOT__peg_._1652 or 47715__SBML_DOT^SBML_DOT__peg_._2578

2. UDP-N-acetylmuramoyl-L-alanine:D-glutamate ligase(ADP-forming) (rxn02008_c), EC 6.3.2.9
   ATP + D-Glutamate + UDP-N-acetylmuramoyl-L-alanine → ADP + Phosphate + H+ + UDP-N-acetylmuramoyl-L-alanyl-D-glutamate  (cytosol)
   Genes: 47715__SBML_DOT^SBML_DOT__peg_._1421

3. UDP-N-acetylmuramate:L-alanine ligase (ADP-forming) (rxn02286_c), EC 6.3.2.8
   ATP + L-Alanine + UDP-MurNAc → ADP + Phosphate + H+ + UDP-N-acetylmuramoyl-L-alanine  (cytosol)